# Phosphatidylethanolamine Biosynthesis PE(20:3(6,8,11)-OH(5)/14:0) (SMP0127391, PW129010)

Organism: Homo sapiens
Category: Metabolite Pathway / Metabolic

## Summary
Phosphatidylethanolamines (PE) are a class of phospholipids that incorporate a phosphoric acid headgroup into a diacylglycerol backbone. They are the second most abundant phospholipid in eukaryotic cell membranes, and contrary to phosphatidylcholine, it is concentrated with phosphatidylserine in the cell membrane's inner leaflet. In Homo sapiens, there exist two phosphatidylethanolamine biosynthesis pathways. In the visualization, all enzymes that are dark green in colour are membrane-localized. The first pathway synthesizes phosphatidylethanolamine from ethanolamine via the Kennedy pathway. First, the cytosol-localized enzyme choline/ethanolamine kinase catalyzes the conversion of choline into phosphocholine. Second, choline-phosphate cytidylyltransferase, localized to the endoplasmic reticulum membrane, catalyzes the conversion of phosphocholine to CDP-choline. Last, choline/ethanolaminephosphotransferase catalyzes phosphatidylcholine biosynthesis from CDP-choline. It requires either magnesium or manganese ions as cofactors. Phosphatidylethanolamine is also synthesized from phosphatidylserine at the mitochondrial inner membrane by phosphatidylserine decarboxylase. Phosphatidylserine, itself, is synthesized using a base-exchange reaction with phosphatidylcholine. This reaction is catalyzed by phosphatidylserine synthase which is located in the endoplasmic reticulum membrane.

## Reactions among these elements
1. Ethanolamine + Adenosine triphosphate => O-Phosphoethanolamine + Adenosine diphosphate + Hydrogen Ion; catalyst: Choline/ethanolamine kinase (CHKA)
2. Cytidine triphosphate + O-Phosphoethanolamine => Pyrophosphate + CDP-ethanolamine; catalyst: Ethanolamine-phosphate cytidylyltransferase (PCYT2)

## Proteins
Choline/ethanolamine kinase (CHKB, Q9Y259); Ethanolamine-phosphate cytidylyltransferase (PCYT2, Q99447); PhosphatidylSerine SYnthase; Choline/EthanolaminePhosphoTransferase

## Genes in the diagram
CHKA, PTDSS1, PISD, CEPT1

## Metabolites
Adenosine diphosphate; Adenosine triphosphate; Carbon dioxide; CDP-ethanolamine; Choline; Cytidine monophosphate; Cytidine triphosphate; Ethanolamine; Hydrogen Ion; L-Serine; O-Phosphoethanolamine; Phosphatidylcholine; Pyrophosphate

## References
PMID 22791820, PMID 10893425, PMID 19915674, PMID 1618328, PMID 16554811, PMID 15489334, PMID 9083101, PMID 14702039